Glutathione metabolism in Legionella longbeachae serogroup 1 (strain NSW150)
Subsystem of Path2Models BMID000000140243, a genome-scale metabolic model of Legionella longbeachae serogroup 1 (strain NSW150). It holds 16 reactions and 22 genes.
The model assigns no subsystems; reactions are grouped by the KEGG pathway of their KEGG reaction, so a group may be only a fragment of its pathway. Arrows are two-way because the pipeline did not curate directions.

reaction | equation | compartment | EC | gene rule | PMID
D-glucose-6-phosphate:NADP+ 1-oxidoreductase | H(+) + 6-O-phosphono-D-glucono-1,5-lactone + NADPH <=> NADP(+) + beta-D-glucose 6-phosphate(2-) | intracellular | 1.1.1.49 | zwf or MetaCyc_GJAR_3018_MONOMER | -
Isocitrate:NADP+ oxidoreductase (decarboxylating) | CO(2) + 2-oxoglutarate + NADPH <=> NADP(+) + isocitrate(3-) | intracellular | 1.1.1.42 | icd | -
glutathione:NADP+ oxidoreductase | H(+) + glutathione disulfide(2-) + NADPH <=> NADP(+) + 2 glutathione | intracellular | 1.6.4.2, 1.8.1.7 | gorA or MetaCyc_GJAR_2820_MONOMER | -
glutathione:hydrogen-peroxide oxidoreductase | hydrogen peroxide + 2 glutathione <=> glutathione disulfide(2-) + 2 H2O | intracellular | 1.11.1.9 | LLO_RS02265 or MetaCyc_GJAR_462_MONOMER | -
glutathione:lipid-hydroperoxide oxidoreductase | lipid + glutathione disulfide(2-) + 2 H2O <=> alkyl hydroperoxide + 2 glutathione | intracellular | 1.11.1.12 | MetaCyc_GJAR_462_MONOMER | -
gamma-L-glutamyl-L-cysteine:glycine ligase (ADP-forming) | H(+) + glutathione + ADP + phosphate <=> glycine + ATP + L-gamma-glutamyl-L-cysteinate(1-) | intracellular | 6.3.2.3 | gshB or MetaCyc_GJAR_1122_MONOMER | -
L-glutamate:L-cysteine gamma-ligase (ADP-forming) | H(+) + L-gamma-glutamyl-L-cysteinate(1-) + ADP + phosphate <=> ATP + L-cysteine zwitterion + L-glutamate | intracellular | 6.3.2.2 | gshA or MetaCyc_GJAR_353_MONOMER or MetaCyc_GJAR_1121_MONOMER or MetaCyc_GJAR_3449_MONOMER or MetaCyc_GJAR_2003_MONOMER | -
L-cysteinylglycine dipeptidase | H2O + L-cysteinylglycine <=> glycine + L-cysteine zwitterion | intracellular | 3.4.11.1, 3.4.11.2, 3.4.11.23, 3.4.13.-, 3.4.13.18, 3.4.13.3 | pepN or pepN or LLO_RS13375 or LLO_RS13395 or MetaCyc_GJAR_269_MONOMER | -
R04951 | H2O + R-S-Cysteinylglycine <=> S-alkyl-L-cysteine + glycine | intracellular | 3.4.11.1, 3.4.11.2, 3.4.11.23, 3.4.13.- | pepN or pepN or LLO_RS13375 or LLO_RS13395 | -
(5-Glutamyl)-peptide:amino-acid 5-glutamyltransferase | H2O + R-S-Glutathione <=> H(+) + R-S-Cysteinylglycine + L-glutamate | intracellular | 2.3.2.2 | ggt | -
glutathione gamma-glutamylaminopeptidase | H2O + glutathione <=> L-cysteinylglycine + L-glutamate | intracellular | 2.3.2.2, 3.4.11.4, 3.4.19.13 | ggt | -
glutathione:L-amino-acid 5-glutamyltransferase | H(+) + an L-amino acid + glutathione <=> 5-L-glutamyl amino acid + L-cysteinylglycine | intracellular | 2.3.2.2 | ggt or MetaCyc_GJAR_432_MONOMER | -
(5-L-Glutamyl)-L-amino-acid 5-glutamyltransferase (cyclizing) | H(+) + an L-amino acid + 5-oxo-L-prolinate <=> 5-L-glutamyl amino acid | intracellular | 2.3.2.4 | - | -
5-oxo-L-proline amidohydrolase (ATP-hydrolysing) | 2 H2O + ATP + 5-oxo-L-prolinate <=> H(+) + ADP + L-glutamate + phosphate | intracellular | 3.5.2.9 | - | -
RX:glutathione R-transferase | hexyl group + R-S-Glutathione <=> glutathione + RX | intracellular | 2.5.1.18 | gstA or LLO_RS17085 | -
6-phospho-D-gluconate:NADP+ 2-oxidoreductase (decarboxylating) | CO(2) + D-ribulose 5-phosphate(2-) + NADPH <=> 6-phosphonatooxy-D-gluconate + NADP(+) | intracellular | 1.1.1.-, 1.1.1.44 | - | -

Genes: zwf, MetaCyc_GJAR_3018_MONOMER, pepN, LLO_RS13375, LLO_RS13395, ggt, LLO_RS02265, MetaCyc_GJAR_462_MONOMER, icd, gshB, MetaCyc_GJAR_1122_MONOMER, gshA, MetaCyc_GJAR_353_MONOMER, MetaCyc_GJAR_1121_MONOMER, MetaCyc_GJAR_3449_MONOMER, MetaCyc_GJAR_2003_MONOMER, MetaCyc_GJAR_269_MONOMER, MetaCyc_GJAR_432_MONOMER, gstA, LLO_RS17085, gorA, MetaCyc_GJAR_2820_MONOMER